One subsystem of Lactobacillus reuteri strain KLR1004 (Tjmoutinho/Lactobacillus), a genome-scale metabolic model of Limosilactobacillus reuteri: 9 reactions and 13 genes.
The model file names no subsystems; reactions are grouped by the subsystem or pathway that their identifiers have in BiGG, VMH, KEGG or MetaCyc, so a group may be only a fragment of its pathway.

1. (S)-2-Methyl-3-oxopropanoyl-CoA:pyruvate carboxyltransferase, EC 2.1.3.1
   Pyruvate + D-methylmalonyl-CoA <=> Oxaloacetate + Propionyl-CoA  (cytosol)
   Genes: 1598_._295_._peg_._398

2. Malonyl-CoA:pyruvate carboxytransferase, EC 2.1.3.1
   Pyruvate + Malonyl-CoA <=> Acetyl-CoA + Oxaloacetate  (cytosol)
   Genes: 1598_._295_._peg_._398

3. propanoyl-CoA:phosphate propanoyltransferase, EC 2.3.1.-, 2.3.1.222, 2.3.1.8
   Phosphate + Propionyl-CoA <=> CoA + Propionyl phosphate  (cytosol)
   Genes: 1598_._295_._peg_._81

4. ATP:propanoate phosphotransferase, EC 2.7.2.1, 2.7.2.15
   ATP + Propionate <=> ADP + Propionyl phosphate  (cytosol)
   Genes: 1598_._295_._peg_._1704 or 1598_._295_._peg_._271

5. Propane-1,2-diol hydro-lyase, EC 4.2.1.28
   1,2-Propanediol => H2O + Propanal  (cytosol)
   Genes: 1598_._295_._peg_._1718 or 1598_._295_._peg_._1716 or 1598_._295_._peg_._1717

6. Propane-1,3-diol:NAD+ 1-oxidoreductase, EC 1.1.1.1, 1.1.1.202
   NADH + H+ + Propanal <=> NAD + Optal  (cytosol)
   Genes: 1598_._295_._peg_._1387

7. 3-oxopropanoate:NADP+ oxidoreductase (CoA-malonylating), EC 1.2.1.-, 1.2.1.18, 1.2.1.75
   NADP + CoA + 3-Oxopropanoate <=> NADPH + H+ + Malonyl-CoA  (cytosol)
   Genes: 1598_._295_._peg_._1490

8. 2-Hydroxybutyrate:NAD+ oxidoreductase, EC 1.1.1.27
   NAD + 2-Hydroxybutyrate <=> NADH + H+ + 2-Oxobutyrate  (cytosol)
   Genes: 1598_._295_._peg_._604 or 1598_._295_._peg_._680 or 1598_._295_._peg_._837 or 1598_._295_._peg_._878

9. propanoyl-CoA:formate C-propanoyltransferase, EC 2.3.1.-, 2.3.1.54
   CoA + 2-Oxobutyrate => Formate + Propionyl-CoA  (cytosol)

Genes: 1598_._295_._peg_._398, 1598_._295_._peg_._1718, 1598_._295_._peg_._1716, 1598_._295_._peg_._1717, 1598_._295_._peg_._1490, 1598_._295_._peg_._81, 1598_._295_._peg_._1704, 1598_._295_._peg_._271, 1598_._295_._peg_._1387, 1598_._295_._peg_._604, 1598_._295_._peg_._680, 1598_._295_._peg_._837, 1598_._295_._peg_._878

Subsystem: Propanoate metabolism